iRH830_sap.smbl (St659/SodalisFBAEvolution), a genome-scale metabolic model of an organism or community that the file does not name: subsystems with one or two reactions
The model file names no subsystems; reactions are grouped by the subsystem or pathway that their identifiers have in BiGG, VMH, KEGG or MetaCyc, so a group may be only a fragment of its pathway.

1. D Galactosamine 6 phosphate isomerase
   D Galactosamine 6 phosphate C6H14NO8P + H2O -> Ammonium + D-Tagatose 6-phosphate  (cytosol)
Subsystem: Alternate Carbon source

1. Trans-aconitate methyltransferase, EC 2.1.1.144
   Trans-Aconitate + S-Adenosyl-L-methionine -> E-3-carboxy-2-pentenedioate 6-methyl ester + S-Adenosyl-L-homocysteine  (cytosol)
Subsystem: Alternate Carbon

1. L-arginine transport via ABC system, EC 3.6.3.21
   L-Arginine [extracellular space] + ATP C10H12N5O13P3 [cytosol] + H2O [cytosol] -> ADP C10H12N5O10P2 [cytosol] + L-Arginine [cytosol] + H+ [cytosol] + Phosphate [cytosol]
Subsystem: ATP-driven transport

1. Betaine-aldehyde dehydrogenase, EC 1.2.1.8
   Betaine aldehyde + H2O + Nicotinamide adenine dinucleotide -> Glycine betaine + 2 H+ + Nicotinamide adenine dinucleotide - reduced  (cytosol)
Subsystem: Glycine, serine and threonine metabolism

1. Betaine-aldehyde dehydrogenase, EC 1.2.1.8
   Betaine aldehyde + H2O + Nicotinamide adenine dinucleotide phosphate -> Glycine betaine + 2 H+ + Nicotinamide adenine dinucleotide phosphate - reduced  (cytosol)
Subsystem: Alternate Carbon and Nitrogen source, Amines and Polyamines Metabolism

1. Catalase, EC 1.11.1.21, 1.11.1.6
   2 Hydrogen peroxide -> 2 H2O + O2  (cytosol)
2. Superoxide dismutase, EC 1.15.1.1
   2 H+ + 2 Superoxide anion -> Hydrogen peroxide + O2  (cytosol)
Subsystem: ROS Detoxification

1. Cyanide sulfurtransferase, EC 2.8.1.1
   Hydrogen cyanide + Thiosulfate -> H+ + Sulfite + Thiocyanate  (cytosol)
Subsystem: Sulfite metabolism

1. 2-dehydro-3-deoxy-D-gluconate transport via proton symport, reversible
   2-Dehydro-3-deoxy-D-gluconate [extracellular space] + H+ [extracellular space] <-> 2-Dehydro-3-deoxy-D-gluconate [cytosol] + H+ [cytosol]
Subsystem: Secondary transporters

1. Formylmethionine deformylase, EC 3.5.1.31
   N Formyl L methionine C6H10NO3S + H2O -> Formate + L-Methionine  (cytosol)
Subsystem: Amino acids and related molecules

1. D-galactarte transport via proton symport, reversible
   D-Galactarate [extracellular space] + H+ [extracellular space] <-> D-Galactarate [cytosol] + H+ [cytosol]
2. D-glucarate transport via proton symport, reversible
   D-Glucarate [extracellular space] + H+ [extracellular space] -> D-Glucarate [cytosol] + H+ [cytosol]
Subsystem: Putative Transporters

1. Glycerate kinase, EC 2.7.1.31
   ATP C10H12N5O13P3 + (R)-Glycerate -> 3-Phospho-D-glycerate + ADP C10H12N5O10P2 + H+  (cytosol)
Subsystem: Glyoxylate Metabolism

1. Glutathione peridoxase, EC 1.11.1.9
   2 Reduced glutathione + Hydrogen peroxide -> Oxidized glutathione + 2 H2O  (cytosol)
Subsystem: Glutathione metabolism

1. HCO3 equilibration reaction, EC 4.2.1.1
   CO2 + H2O <-> H+ + Bicarbonate  (cytosol)
Subsystem: Butanoate metabolism

1. Murein crosslinking transpeptidase 1A:(A2pm->D-ala) (periplasm)
   Three linked disacharide pentapeptide murein units (uncrosslinked, middle of chain) -> 2 D-Alanine + Three disacharide linked murein units (pentapeptide crosslinked tetrapeptide (A2pm->D-ala) tetrapeptide corsslinked tetrapeptide (A2pm->D-ala)) (middle of chain)  (periplasm)
2. Murein D,D-carboxypeptidase (murein5p3p) (periplasm), EC 3.4.16.4
   H2O + Two linked disacharide pentapeptide and tripeptide murein units (uncrosslinked, middle of chain) -> D-Alanine + Two linked disacharide tetrapeptide and tripeptide murein units (uncrosslinked, middle of chain)  (periplasm)
Subsystem: Murein Biosynthesis

1. 2C-methyl-D-erythritol 2,4 cyclodiphosphate dehydratase
   2-C-methyl-D-erythritol 2,4-cyclodiphosphate + H+ -> 1-hydroxy-2-methyl-2-(E)-butenyl 4-diphosphate + H2O  (cytosol)
Subsystem: Polyprenyl Metabolism

1. 2-methylisocitrate dehydratase
   Cis-2-Methylaconitate + H2O <-> Methylisocitrate  (cytosol)
Subsystem: Propanoate metabolism

1. NADH dehydrogenase (ubiquinone-8 & 3.5 protons), EC 1.6.5.3
   4.5 H+ [cytosol] + Nicotinamide adenine dinucleotide - reduced [cytosol] + Ubiquinone-8 [cytosol] -> 3.5 H+ [extracellular space] + Nicotinamide adenine dinucleotide [cytosol] + Ubiquinol-8 [cytosol]
Subsystem: Oxidoreduction of electron transfer metabolites

1. Nucleoside-triphosphatase (ATP), EC 3.6.1.15, 3.6.1.3, 3.6.1.5
   ATP C10H12N5O13P3 + H2O -> ADP C10H12N5O10P2 + H+ + Phosphate  (cytosol)
Subsystem: Biomass and maintenance functions

1. Pyridoxine 5'-phosphate oxidase
   O2 + Pyridoxine 5'-phosphate -> Hydrogen peroxide + Pyridoxal 5'-phosphate  (cytosol)
Subsystem: Vitamin B6 metabolism

1. Polyphosphate kinase
   ATP C10H12N5O13P3 + Diphosphate -> ADP C10H12N5O10P2 + Inorganic triphosphate  (cytosol)
2. Polyphosphate kinase
   ATP C10H12N5O13P3 + Phosphate <-> ADP C10H12N5O10P2 + Diphosphate  (cytosol)
Subsystem: Respiration

1. Peptidoglycan subunit synthesis
   Undecaprenyl-diphospho-N-acetylmuramoyl-(N-acetylglucosamine)-L-ala-D-glu-meso-2,6-diaminopimeloyl-D-ala-D-ala -> H+ + Peptidoglycan subunit of Escherichia coli + Undecaprenyl diphosphate  (cytosol)
Subsystem: Peptidoglycan Metabolism

1. L-rhamnose transport via proton symport
   H+ [extracellular space] + L-Rhamnose [extracellular space] -> H+ [cytosol] + L-Rhamnose [cytosol]
Subsystem: Fructose and mannose metabolism

1. D-sorbitol transport via PEP:Pyr PTS
   Phosphoenolpyruvate [cytosol] + D-Sorbitol [extracellular space] -> Pyruvate [cytosol] + D-Sorbitol 6-phosphate [cytosol]
Subsystem: PEP-dependent transporter

1. Hydrogen peroxide reductase (thioredoxin), EC 1.11.1.15, 1.11.1.16
   Hydrogen peroxide + Reduced thioredoxin -> 2 H2O + Oxidized thioredoxin  (cytosol)
Subsystem: Cofactor and Prosthetic Group Metabolism

1. Threonine aldolase
   L-Threonine <-> Acetaldehyde + Glycine  (cytosol)
Subsystem: Glycine, serine, alanine, and threonine metabolism

1. Alpha,alpha-trehalase, EC 3.2.1.28
   H2O + Trehalose -> 2 D-Glucose  (extracellular space)
Subsystem: Starch and sucrose metabolism

1. Tartronate semialdehyde reductase
   2-Hydroxy-3-oxopropanoate + H+ + Nicotinamide adenine dinucleotide - reduced -> (R)-Glycerate + Nicotinamide adenine dinucleotide  (cytosol)
Subsystem: Glyoxylate and dicarboxylate metabolism